One subsystem of 378_genome (pavan-kumar-s/community_modelling), a genome-scale metabolic model of an organism or community that the file does not name: 35 reactions and 14 genes.

1. ATP:D-glucose 6-phosphotransferase, EC 2.7.1.1, 2.7.1.2
   D-Glucose + ATP => H+ + ADP + D-glucose-6-phosphate  (cytosol)
   Genes: NODE_1_1059896_1061095
   KEGG R00299; MetaNetX MNXR100612

2. D-glucose-6-phosphate aldose-ketose-isomerase, EC 5.3.1.9
   D-glucose-6-phosphate <=> D-fructose-6-phosphate  (cytosol)
   Genes: NODE_3_85712_87049
   KEGG R00771; MetaNetX MNXR106678

3. D-Fructose 6-phosphate:D-glyceraldehyde-3-phosphate glycolaldehyde transferase, EC 2.2.1.1
   D-fructose-6-phosphate + Glyceraldehyde3-phosphate <=> D-Xylulose5-phosphate + D-Erythrose4-phosphate  (cytosol)
   Genes: NODE_1_163673_161649
   KEGG R01067; MetaNetX MNXR106812

4. D-Ribulose-5-phosphate 3-epimerase, EC 5.1.3.1
   D-Ribulose5-phosphate <=> D-Xylulose5-phosphate  (cytosol)
   Genes: NODE_1_123172_123804
   KEGG R01529; MetaNetX MNXR104083

5. Sedoheptulose-7-phosphate:D-glyceraldehyde-3-phosphate glycolaldehyde transferase, EC 2.2.1.1
   Glyceraldehyde3-phosphate + Sedoheptulose7-phosphate <=> ribose-5-phosphate + D-Xylulose5-phosphate  (cytosol)
   Genes: NODE_1_163673_161649
   MetaNetX MNXR107105

6. D-ribose-5-phosphate aldose-ketose-isomerase, EC 5.3.1.6
   ribose-5-phosphate <=> D-Ribulose5-phosphate  (cytosol)
   MetaNetX MNXR106809

7. D-ribose-5-phosphate aldose-ketose-isomerase, EC 5.3.1.6
   alpha-D-Ribose 5-phosphate <=> D-Ribulose5-phosphate  (cytosol)

8. sedoheptulose-7-phosphate:D-glyceraldehyde-3-phosphate glycolaldehydetransferase, EC 2.2.1.1
   ribose-5-phosphate + Aminofructose 6-phosphate <=> Sedoheptulose7-phosphate + Iminoerythrose 4-phosphate  (cytosol)
   Genes: NODE_1_163673_161649
   MetaNetX MNXR110376

9. sedoheptulose-7-phosphate:D-glyceraldehyde-3-phosphate glyceronetransferase, EC 2.2.1.2
   Glyceraldehyde3-phosphate + Sedoheptulose7-phosphate <=> D-fructose-6-phosphate + D-Erythrose4-phosphate  (cytosol)
   Genes: NODE_2_716381_715734
   KEGG R08575; MetaNetX MNXR112107

10. beta-D-Glucose 6-phosphate ketol-isomerase, EC 5.3.1.9
   beta-D-Glucose 6-phosphate <=> D-fructose-6-phosphate  (cytosol)
   Genes: NODE_3_85712_87049

11. beta-D-Fructose 6-phosphate:D-glyceraldehyde-3-phosphate glycolaldehyde transferase, EC 2.2.1.1
   Glyceraldehyde3-phosphate + 6-O-phosphonato-beta-D-fructofuranose <=> D-Xylulose5-phosphate + D-Erythrose4-phosphate  (cytosol)
   Genes: NODE_1_163673_161649

12. D-xylulose-5-phosphate:thiamin diphosphate glycolaldehydetransferase, EC 2.2.1.3
   TPP + D-Xylulose5-phosphate <=> Glyceraldehyde3-phosphate + 2-(1,2-Dihydroxyethyl)-TPP  (cytosol)
   Genes: NODE_1_163673_161649
   KEGG R06861; MetaNetX MNXR110598

13. D-Glyceraldehyde-3-phosphate:NAD+ oxidoreductase(phosphorylating), EC 1.2.1.12
   Phosphate + NAD + Glyceraldehyde3-phosphate <=> H+ + NADH + 1,3-Bisphospho-D-glycerate  (cytosol)
   Genes: NODE_4_138122_137148
   KEGG R01061; MetaNetX MNXR100040

14. ATP:3-phospho-D-glycerate 1-phosphotransferase, EC 2.7.2.3
   ATP + 3-Phosphoglycerate <=> ADP + 1,3-Bisphospho-D-glycerate  (cytosol)
   Genes: NODE_1_413066_411816
   KEGG R01512; MetaNetX MNXR102538

15. Sedoheptulose-7-phosphate:D-glyceraldehyde-3-phosphate glycolaldehyde transferase, EC 2.2.1.1
   Glyceraldehyde3-phosphate + Sedoheptulose7-phosphate <=> D-Xylulose5-phosphate + alpha-D-Ribose 5-phosphate  (cytosol)
   Genes: NODE_1_163673_161649

16. sedoheptulose-7-phosphate:D-glyceraldehyde-3-phosphate glycolaldehydetransferase, EC 2.2.1.1
   Aminofructose 6-phosphate + alpha-D-Ribose 5-phosphate <=> Sedoheptulose7-phosphate + Iminoerythrose 4-phosphate  (cytosol)
   Genes: NODE_1_163673_161649

17. D-Sedoheptulose-7-phosphate:thiamin diphosphate glycolaldehydetransferase, EC 2.2.1.1
   TPP + Sedoheptulose7-phosphate <=> ribose-5-phosphate + 2-(1,2-Dihydroxyethyl)-TPP  (cytosol)
   Genes: NODE_1_163673_161649
   MetaNetX MNXR110600

18. D-Sedoheptulose-7-phosphate:thiamin diphosphate glycolaldehydetransferase, EC 2.2.1.1
   TPP + Sedoheptulose7-phosphate <=> 2-(1,2-Dihydroxyethyl)-TPP + alpha-D-Ribose 5-phosphate  (cytosol)
   Genes: NODE_1_163673_161649

19. alpha-D-Glucose 6-phosphate ketol-isomerase, EC 5.3.1.9
   D-glucose-6-phosphate <=> beta-D-Glucose 6-phosphate  (cytosol)
   Genes: NODE_3_85712_87049

20. ATP:acetate phosphotransferase, EC 2.7.2.1
   ATP + Acetate <=> ADP + Acetylphosphate  (cytosol)
   Genes: NODE_3_766400_765201
   KEGG R00315; MetaNetX MNXR95269

21. 2-phospho-D-glycerate hydro-lyase (phosphoenolpyruvate-forming), EC 4.2.1.11
   2-Phospho-D-glycerate <=> H2O + Phosphoenolpyruvate  (cytosol)
   Genes: NODE_1_2431451_2430183 or NODE_3_724807_723554
   KEGG R00658; MetaNetX MNXR97932

22. ATP:pyruvate 2-O-phosphotransferase, EC 2.7.1.40
   H+ + ADP + Phosphoenolpyruvate => Pyruvate + ATP  (cytosol)
   Genes: NODE_3_862429_861008
   KEGG R00200; MetaNetX MNXR103371

23. GTP:pyruvate 2-O-phosphotransferase, EC 2.7.1.40
   H+ + Phosphoenolpyruvate + GDP => Pyruvate + GTP  (cytosol)
   Genes: NODE_3_862429_861008
   KEGG R00430; MetaNetX MNXR100460

24. CTP:pyruvate 2-O-phosphotransferase, EC 2.7.1.40
   H+ + Phosphoenolpyruvate + CDP => Pyruvate + CTP  (cytosol)
   Genes: NODE_3_862429_861008
   KEGG R00572; MetaNetX MNXR103373

25. UTP:pyruvate 2-O-phosphotransferase, EC 2.7.1.40
   H+ + UDP + Phosphoenolpyruvate => Pyruvate + UTP  (cytosol)
   Genes: NODE_3_862429_861008
   KEGG R00659; MetaNetX MNXR103372

26. ITP:pyruvate 2-O-phosphotransferase, EC 2.7.1.40
   H+ + Phosphoenolpyruvate + IDP => Pyruvate + ITP  (cytosol)
   Genes: NODE_3_862429_861008
   KEGG R00724; MetaNetX MNXR103374

27. dATP:pyruvate 2-O-phosphotransferase, EC 2.7.1.40
   H+ + Phosphoenolpyruvate + dADP => Pyruvate + dATP  (cytosol)
   Genes: NODE_3_862429_861008
   KEGG R01138; MetaNetX MNXR97145

28. dGTP:pyruvate 2-O-phosphotransferase, EC 2.7.1.40
   H+ + Phosphoenolpyruvate + dGDP => Pyruvate + dGTP  (cytosol)
   Genes: NODE_3_862429_861008
   KEGG R01858; MetaNetX MNXR95613

29. NTP:pyruvate O2-phosphotransferase, EC 2.7.1.40
   H+ + Phosphoenolpyruvate + NDP => Pyruvate + NTP  (cytosol)
   Genes: NODE_3_862429_861008
   KEGG R02320; MetaNetX MNXR107441

30. 2-Phospho-D-glycerate 2,3-phosphomutase, EC 5.4.2.12
   2-Phospho-D-glycerate <=> 3-Phosphoglycerate  (cytosol)
   Genes: NODE_1_314539_313796 or NODE_2_301962_300442 or NODE_2_40508_39765
   KEGG R01518; MetaNetX MNXR102547

31. ATP:beta-D-glucose 6-phosphotransferase, EC 2.7.1.1, 2.7.1.2
   beta-D-Glucose + ATP => H+ + ADP + beta-D-Glucose 6-phosphate  (cytosol)
   Genes: NODE_1_1059896_1061095
   KEGG R01600; MetaNetX MNXR107081

32. 3-Phospho-D-erythronate hydro-lyase, EC 4.2.1.11
   3-Phospho-D-erythronate <=> H2O + Phosphoenol-4-deoxy-3-tetrulosonate  (cytosol)
   Genes: NODE_1_2431451_2430183 or NODE_3_724807_723554
   KEGG R04206; MetaNetX MNXR108733

33. ATP:alpha-D-glucose 6-phosphotransferase, EC 2.7.1.1, 2.7.1.2
   ATP + ALPHA-D-GLUCOSE => H+ + ADP + 6-O-phosphonato-alpha-D-glucopyranose  (cytosol)
   Genes: NODE_1_1059896_1061095

34. alpha-D-Glucose 6-phosphate ketol-isomerase, EC 5.3.1.9
   6-O-phosphonato-alpha-D-glucopyranose <=> 6-O-phosphonato-beta-D-fructofuranose  (cytosol)
   Genes: NODE_3_85712_87049

35. Ribulose Phosphate 3 Epimerase, EC 5.1.3.1
   L-ribulose-5-phosphate <=> L-Xylulose 5-phosphate  (cytosol)
   Genes: NODE_1_123172_123804

Genes: NODE_3_862429_861008, NODE_1_1059896_1061095, NODE_3_766400_765201, NODE_1_2431451_2430183, NODE_3_724807_723554, NODE_3_85712_87049, NODE_4_138122_137148, NODE_1_163673_161649, NODE_1_413066_411816, NODE_1_314539_313796, NODE_2_301962_300442, NODE_2_40508_39765, NODE_1_123172_123804, NODE_2_716381_715734

Subsystem: Bifidobacterium shunt